AGORA2 Bacillus cereus ISP3191: Histidine metabolism
Organism: Bacillus cereus ISP3191
21 reactions and 38 genes.

1. 4-imidazolone-5-propanoate:oxygen oxidoreductase (4IDZLOR)
   Hydrogen peroxide + Hydantoin-5-propionate <-> 4-Imidazolone-5-propanoate + H2O + O2  (cytosol)
   Genes: WP_000939591.1

2. Imidazolonepropionase (IZPN), EC 3.5.2.7
   4-Imidazolone-5-propanoate + H2O -> N-Formimidoyl-L-glutamate + H+  (cytosol)
   Genes: (IGW_RS06580 or WP_000887527.1) or (WP_000054637.1 or IGW_RS23385 or WP_000711570.1)

3. formimidoylglutamase (FGLU), EC 3.5.3.8
   N-Formimidoyl-L-glutamate + H2O + H+ -> Formamide + L-glutamate  (cytosol)
   Genes: IGW_RS06585 or IGW_RS22620

4. Histidinol-phosphate aminotransferase (EC 2.6.1.9) (HSTPTr)
   2-Oxoglutarate + L-Histidinol phosphate <-> L-glutamate + 3-(Imidazol-4-yl)-2-oxopropyl phosphate  (cytosol)
   Genes: 1053216.3.1964_9.peg or 1053216.3.3332_9.peg

5. ATP phosphoribosyltransferase (ATPPRT), EC 2.4.2.17
   ATP + 5-Phospho-alpha-D-ribose 1-diphosphate -> Diphosphate + 1-(5-Phosphoribosyl)-ATP  (cytosol)
   Genes: 1053216.3.3446_2.peg

6. phosphoribosyl-ATP pyrophosphatase (PRATPP), EC 3.6.1.31
   H2O + 1-(5-Phosphoribosyl)-ATP -> H+ + Diphosphate + 1-(5-Phosphoribosyl)-AMP  (cytosol)
   Genes: 1053216.3.3438_4.peg

7. phosphoribosyl-AMP cyclohydrolase (PRAMPC), EC 3.5.4.19
   H2O + 1-(5-Phosphoribosyl)-AMP -> 1-(5-Phosphoribosyl)-5-[(5-phosphoribosylamino)methylideneamino]imidazole-4-carboxamide  (cytosol)
   Genes: 1053216.3.3439_5.peg

8. 1-(5-phosphoribosyl)-5-[(5-phosphoribosylamino)methylideneamino)imidazole-4-carboxamide isomerase (PRMICI), EC 5.3.1.16
   1-(5-Phosphoribosyl)-5-[(5-phosphoribosylamino)methylideneamino]imidazole-4-carboxamide <-> 5-[(5-phospho-1-deoxyribulos-1-ylamino)methylideneamino]-1-(5-phosphoribosyl)imidazole-4-carboxamide  (cytosol)
   Genes: 1053216.3.3441_6.peg

9. Imidazole-glycerol-3-phosphate synthase (IG3PS), EC 2.4.2.-
   L-glutamine + 5-[(5-phospho-1-deoxyribulos-1-ylamino)methylideneamino]-1-(5-phosphoribosyl)imidazole-4-carboxamide -> 5-Amino-1-(5-Phospho-D-ribosyl)imidazole-4-carboxamide + D-erythro-1-(Imidazol-4-yl)glycerol 3-phosphate + L-glutamate + H+  (cytosol)
   Genes: 1053216.3.3442_7.peg

10. imidazoleglycerol-phosphate dehydratase (IGPDH), EC 4.2.1.19
   D-erythro-1-(Imidazol-4-yl)glycerol 3-phosphate -> H2O + 3-(Imidazol-4-yl)-2-oxopropyl phosphate  (cytosol)
   Genes: 1053216.3.3443_8.peg

11. histidinol-phosphatase (HISTP), EC 3.1.3.15
   H2O + L-Histidinol phosphate -> L-Histidinol + phosphate  (cytosol)
   Genes: 1053216.3.2667_14.peg or 1053216.3.3437_11.peg

12. histidinol dehydrogenase (HISTD), EC 1.1.1.23
   H2O + L-Histidinol + 2 NAD+ -> 3 H+ + L-histidine + 2 NADH  (cytosol)
   Genes: 1053216.3.3444_15.peg

13. Formation of Methyl-Histidine (3MHISc)
   S-Adenosyl-L-methionine + L-histidine <-> 3-Methylhistidine + S-Adenosyl-L-homocysteine + H+  (cytosol)
   Genes: IGW_RS18220 or WP_000444380.1

14. Histidase (HISD), EC 4.3.1.3
   L-histidine -> Ammonium + Urocanate  (cytosol)
   Genes: IGW_RS06570 or WP_000631848.1

15. Urocanase (URCN), EC 4.2.1.49
   H2O + Urocanate -> 4-Imidazolone-5-propanoate  (cytosol)
   Genes: IGW_RS06575 or WP_000416934.1

16. Acetyl-CoA:L-histidine N-acetyltransferase (HISNAT)
   Acetyl-CoA + L-histidine <-> CoA + H+ + N-Acetyl-L-histidine  (cytosol)
   Genes: IGW_RS27240 or WP_000286714.1

17. L-histidinol:NAD+ oxidoreductase (HISTDOX)
   L-Histidinol + NAD+ <-> H+ + L-Histidinal + NADH  (cytosol)
   Genes: (IGW_RS17210 or WP_000490297.1 or WP_000406994.1) or (WP_000490297.1 or WP_000406994.1 or IGW_RS17210)

18. L-histidinal:NAD+ oxidoreductase (HISTLOX)
   H2O + L-Histidinal + NAD+ -> 2 H+ + L-histidine + NADH  (cytosol)
   Genes: (WP_000490297.1 or WP_000406994.1 or IGW_RS17210) or (WP_000406994.1 or WP_000490297.1 or IGW_RS17210)

19. Imidazole Acetaldeyde Dehydrogenase (IMACTD), EC 1.2.1.3
   H2O + imidazole-4-acetaldehyde + NAD+ -> 2 H+ + imidazol-4-ylacetate + NADH  (cytosol)
   Genes: WP_000716443.1 or WP_000116801.1 or IGW_RS17830 or IGW_RS07065 or WP_000958324.1

20. iad[c] amidohydrolase (INHINDH), EC 3.5.1.4
   H2O + Indole-3-acetamide -> indole-3-acetate + Ammonium  (cytosol)
   Genes: IGW_RS04330

21. N-Formyl-L-aspartate amidohydrolase (NFASPAH)
   H2O + N-Formyl-L-aspartate <-> L-aspartate + Formate  (cytosol)
   Genes: IGW_RS24125 or IGW_RS13190